Exchange/demand reaction in Haemophilus parainfluenzae T3T1
Subsystem of AGORA2 Haemophilus parainfluenzae T3T1, a genome-scale metabolic model of Haemophilus parainfluenzae T3T1, version 2.01. It holds 154 reactions and 105 genes.
Reactions are grouped by the subsystem they have in other AGORA2 strains.

1. Demand for ATP, Cytosolic
   ATP + Water => ADP + proton + hydrogenphosphate  (cytoplasm)

2. DNA replication
   => DNA replication  (cytoplasm)
   Genes: g.3441.peg.1293 and unknown genes and (g.3441.peg.1545 or g.3441.peg.1798 or g.3441.peg.909) and g.3441.peg.1080 and unknown genes and g.3441.peg.410 and g.3441.peg.1582 and (g.3441.peg.1067 or g.3441.peg.657) and unknown gene and g.3441.peg.347 and g.3441.peg.284 and unknown genes and g.3441.peg.1238 and g.3441.peg.1835 and g.3441.peg.533 and g.3441.peg.880 and g.3441.peg.1916 and g.3441.peg.1124 and g.3441.peg.1248 and g.3441.peg.128

3. Protein biosynthesis
   => Protein biosynthesis  (cytoplasm)
   Genes: g.3441.peg.1961 and g.3441.peg.663 and g.3441.peg.906 and g.3441.peg.1890 and g.3441.peg.393 and g.3441.peg.1617 and g.3441.peg.1692 and g.3441.peg.1484 and g.3441.peg.1335 and g.3441.peg.1694 and g.3441.peg.109 and unknown gene and g.3441.peg.832 and g.3441.peg.839 and g.3441.peg.1861 and g.3441.peg.1451 and g.3441.peg.1789 and g.3441.peg.354 and g.3441.peg.1621 and g.3441.peg.1030 and g.3441.peg.1783 and g.3441.peg.1122 and g.3441.peg.520 and g.3441.peg.1442 and unknown gene and g.3441.peg.1736 and g.3441.peg.1884 and g.3441.peg.1668 and g.3441.peg.1259 and (g.3441.peg.471 or g.3441.peg.1436) and g.3441.peg.1758 and g.3441.peg.372 and g.3441.peg.591 and g.3441.peg.1672 and g.3441.peg.891 and g.3441.peg.1679 and g.3441.peg.1368 and g.3441.peg.370 and g.3441.peg.1751 and g.3441.peg.612 and g.3441.peg.1650 and g.3441.peg.1457 and g.3441.peg.597 and g.3441.peg.1188 and g.3441.peg.1040 and g.3441.peg.1269 and g.3441.peg.1524 and g.3441.peg.1543 and g.3441.peg.458 and g.3441.peg.1400 and g.3441.peg.1339 and g.3441.peg.99 and g.3441.peg.1000 and g.3441.peg.1837 and g.3441.peg.1303 and g.3441.peg.472 and g.3441.peg.121 and g.3441.peg.452 and g.3441.peg.1091 and g.3441.peg.1138 and g.3441.peg.378 and g.3441.peg.1629 and g.3441.peg.218 and g.3441.peg.1740 and g.3441.peg.1603 and g.3441.peg.1822 and unknown gene and g.3441.peg.1829 and g.3441.peg.342 and unknown gene and g.3441.peg.1929 and g.3441.peg.1989 and g.3441.peg.1345 and g.3441.peg.1189 and g.3441.peg.1366 and (g.3441.peg.610 or g.3441.peg.1877) and g.3441.peg.1020

4. RNA transcription
   => RNA transcription  (cytoplasm)
   Genes: g.3441.peg.1501 and g.3441.peg.913 and unknown gene and g.3441.peg.1231 and g.3441.peg.1891 and g.3441.peg.1284 and g.3441.peg.1652 and g.3441.peg.1200 and g.3441.peg.1051 and unknown gene and g.3441.peg.395 and g.3441.peg.1781 and g.3441.peg.1039

Boundary reactions, cytoplasm, leaves the system: 4-Hydroxy-benzyl alcohol; 5-deoxyribose; 5-Methylthio-D-ribose; glycolaldehyde; Sodium; Biotin; 5-Deoxyadenosine; L-homocysteine; KDO(2)-lipid IV(A) with laurate.

Boundary reactions, cytoplasm, both ways: 4,5-dihydroxy-2,3-pentanedione; Produced biomass; Choline sulfate; Sulfur.

Boundary reactions, extracellular, both ways: L-dopa; 4-Aminobenzoate; 4-Amino-5-hydroxymethyl-2-methylpyrimidine; 5-Fluorouracil; 5-hydroxy-L-tryptophan; Acetate; N-acetyl-D-glucosamine; Adenine; Adenosine; 2-Oxoglutarate; L-alanine; L-alanyl-L-aspartate; L-alanyl-L-glutamine; L-alanyl-L-glutamate; L-alanylglycine; L-alanyl-L-histidine; L-alanyl-L-leucine; L-alanyl-L-threonine; Arbutin; L-arginine; L-asparagine; L-aspartate; calcium(2+); Cadmium; L-cysteinylglycine; Choline; Citrate; Chloride; Carbon dioxide; Co2+; cytosine; Cu2+; L-cysteine; Cytidine; 2-deoxyadenosine; Deoxycytidine; Gemcitabine; 2,2-Difluorodeoxyuridine; Deoxyguanosine; Deoxyinosine; Dopamine; Deoxyuridine; 5-Fluorocytosine; Fe3+; Ferrichrome; Formate; D-Fructose; Fumarate; D-Galactose; galactitol; D-Glucosamine; glycolaldehyde; D-glucose; L-glutamine; L-glutamate; Glycine; Glycyl-L-asparagine; Glycyl-L-aspartate; Glycerol; Glycerol 3-phosphate; Gly-Cys; Glycyl-L-glutamine; Glycyl-L-glutamate; Glycylleucine; Glycyl-L-methionine; Glycylphenylalanine; Glycylproline; Glycyl-L-tyrosine; Guanine; proton; Water; Hydrogen sulfide; Hexadecanoate (n-C16:0); L-histidine; Hypoxanthine; L-isoleucine; Inosine; potassium; L-lactate; Lactulose; L-leucine; L-lysine; L-malate; Maltose; D-Mannose; methanol; D-Methionine; L-methionine; L-methionyl-L-alanine; L-Methionine Sulfoxide; magnesium; Mn2+; D-Mannitol; Menaquinone 7; Menaquinone 8; Nitrous oxide; Sodium; Ammonium; NMN; Nitric oxide; Nitrite; Nitrate; O2; octadecanoate (n-C18:0); Ornithine; L-phenylalanine; Protoheme; hydrogenphosphate; (R)-Pantothenate; Diphosphate; Phenylpropanoate; L-proline; Putrescine; Pyridoxamine; Pyridoxal; Pyridoxine; Ubiquinone-8; Salicin; D-glucitol; L-serine; Siroheme; sulfate; Serotonin; Succinate; Sucrose; Taurine; Thiamin; Thymidine; Trehalose; L-tryptophan; Tryptamine; tetradecanoate (n-C14:0); L-tyrosine; uracil; Uridine; L-valine; Zinc.

Genes: g.3441.peg.1293, g.3441.peg.1545, g.3441.peg.1798, g.3441.peg.909, g.3441.peg.1080, g.3441.peg.410, g.3441.peg.1582, g.3441.peg.1067, g.3441.peg.657, g.3441.peg.347, g.3441.peg.284, g.3441.peg.1238, g.3441.peg.1835, g.3441.peg.533, g.3441.peg.880, g.3441.peg.1916, g.3441.peg.1124, g.3441.peg.1248, g.3441.peg.128, g.3441.peg.1961, g.3441.peg.663, g.3441.peg.906, g.3441.peg.1890, g.3441.peg.393, g.3441.peg.1617, g.3441.peg.1692, g.3441.peg.1484, g.3441.peg.1335, g.3441.peg.1694, g.3441.peg.109, g.3441.peg.832, g.3441.peg.839, g.3441.peg.1861, g.3441.peg.1451, g.3441.peg.1789, g.3441.peg.354, g.3441.peg.1621, g.3441.peg.1030, g.3441.peg.1783, g.3441.peg.1122, g.3441.peg.520, g.3441.peg.1442, g.3441.peg.1736, g.3441.peg.1884, g.3441.peg.1668, g.3441.peg.1259, g.3441.peg.471, g.3441.peg.1436, g.3441.peg.1758, g.3441.peg.372, g.3441.peg.591, g.3441.peg.1672, g.3441.peg.891, g.3441.peg.1679, g.3441.peg.1368, g.3441.peg.370, g.3441.peg.1751, g.3441.peg.612, g.3441.peg.1650, g.3441.peg.1457, g.3441.peg.597, g.3441.peg.1188, g.3441.peg.1040, g.3441.peg.1269, g.3441.peg.1524, g.3441.peg.1543, g.3441.peg.458, g.3441.peg.1400, g.3441.peg.1339, g.3441.peg.99, g.3441.peg.1000, g.3441.peg.1837, g.3441.peg.1303, g.3441.peg.472, g.3441.peg.121, g.3441.peg.452, g.3441.peg.1091, g.3441.peg.1138, g.3441.peg.378, g.3441.peg.1629, g.3441.peg.218, g.3441.peg.1740, g.3441.peg.1603, g.3441.peg.1822, g.3441.peg.1829, g.3441.peg.342, g.3441.peg.1929, g.3441.peg.1989, g.3441.peg.1345, g.3441.peg.1189, g.3441.peg.1366, g.3441.peg.610, g.3441.peg.1877, g.3441.peg.1020, g.3441.peg.1501, g.3441.peg.913, g.3441.peg.1231, g.3441.peg.1891, g.3441.peg.1284, g.3441.peg.1652, g.3441.peg.1200, g.3441.peg.1051, g.3441.peg.395, g.3441.peg.1781, g.3441.peg.1039